Pathway: Biosynthesis of cofactors - Burkholderia cenocepacia HI2424 (part 1 of 2)
KEGG pathway bch01240
Organism: Burkholderia cenocepacia HI2424 (Prokaryotes > Bacteria > Betaproteobacteria > Burkholderia)
The steps and any description are KEGG's general ones. This genome's genes are matched to them by orthology.
Class: Pathway map

Heme biosynthesis, plants and bacteria, glutamate => heme (module M00121, complete in this genome)
1. L-Glutamate => L-Glutamyl-tRNA(Glu). tRNA(Glu) + L-Glutamate + ATP <=> L-Glutamyl-tRNA(Glu) + Diphosphate + AMP (R05578, EC 6.1.1.17). Catalysed by glutamyl-tRNA synthetase: Bcen2424_2056.
2. L-Glutamyl-tRNA(Glu) => (S)-4-Amino-5-oxopentanoate. L-Glutamyl-tRNA(Glu) + NADPH + H+ <=> (S)-4-Amino-5-oxopentanoate + tRNA(Glu) + NADP+ (R04109, EC 1.2.1.70). Catalysed by glutamyl-tRNA reductase: Bcen2424_0511.
3. (S)-4-Amino-5-oxopentanoate => 5-Aminolevulinate. 5-Aminolevulinate <=> (S)-4-Amino-5-oxopentanoate (R02272, EC 5.4.3.8). Catalysed by glutamate-1-semialdehyde 2,1-aminomutase: Bcen2424_0961, Bcen2424_5913.
4. 5-Aminolevulinate => Porphobilinogen. 2 5-Aminolevulinate <=> Porphobilinogen + 2 H2O (R00036, EC 4.2.1.24). Catalysed by porphobilinogen synthase: Bcen2424_0378.
5. Porphobilinogen => Hydroxymethylbilane. 4 Porphobilinogen + H2O <=> Hydroxymethylbilane + 4 Ammonia (R00084, EC 2.5.1.61). Catalysed by hydroxymethylbilane synthase: Bcen2424_2425.
6. Hydroxymethylbilane => Uroporphyrinogen III. Hydroxymethylbilane <=> Uroporphyrinogen III + H2O (R03165, EC 4.2.1.75). Catalysed by uroporphyrinogen III methyltransferase / synthase: Bcen2424_2424.
7. Uroporphyrinogen III => Coproporphyrinogen III. Uroporphyrinogen III <=> Coproporphyrinogen III + 4 CO2 (R03197, EC 4.1.1.37). Catalysed by uroporphyrinogen decarboxylase: Bcen2424_0111.
8. Coproporphyrinogen III => Protoporphyrinogen IX. Coproporphyrinogen III + Oxygen <=> Protoporphyrinogen IX + 2 CO2 + 2 H2O (R03220, EC 1.3.3.3). Catalysed by coproporphyrinogen III oxidase: Bcen2424_2296. Alternatively: Coproporphyrinogen III + 2 S-Adenosyl-L-methionine <=> Protoporphyrinogen IX + 2 CO2 + 2 L-Methionine + 2 5'-Deoxyadenosine (R06895, EC 1.3.98.3). Catalysed by oxygen-independent coproporphyrinogen III oxidase: Bcen2424_0914.
9. Protoporphyrinogen IX => Protoporphyrin. Protoporphyrinogen IX + 3 Acceptor <=> Protoporphyrin + 3 Reduced acceptor (R12605, EC 1.3.99.-). Catalysed by protoporphyrinogen IX oxidase: Bcen2424_0658, Bcen2424_5420.
10. Protoporphyrin => Heme. Protoporphyrin + Fe2+ <=> Heme + 2 H+ (R00310, EC 4.98.1.1). Catalysed by protoporphyrin/coproporphyrin ferrochelatase: Bcen2424_0746.

Cobalamin biosynthesis, cobyrinate a,c-diamide => cobalamin (module M00122, complete in this genome)
1. Cob(II)yrinate a,c diamide => Adenosyl cobyrinate a,c diamide. 2 ATP + 2 Cob(II)yrinate a,c diamide + [Reduced NADPH---hemoprotein reductase] <=> 2 Triphosphate + 2 Adenosyl cobyrinate a,c diamide + [Oxidized NADPH---hemoprotein reductase] (R12184, EC 2.5.1.17). Catalysed by cob(I)alamin adenosyltransferase: Bcen2424_0736; cob(I)alamin adenosyltransferase: Bcen2424_1652.
2. Adenosyl cobyrinate a,c diamide => Adenosyl cobyrinate hexaamide. Adenosyl cobyrinate a,c diamide + 4 L-Glutamine + 4 ATP + 4 H2O <=> Adenosyl cobyrinate hexaamide + 4 L-Glutamate + 4 Orthophosphate + 4 ADP (R05225, EC 6.3.5.10). Catalysed by adenosylcobyric acid synthase: Bcen2424_2446.
3. Adenosyl cobyrinate hexaamide => Adenosyl cobinamide. ATP + Adenosyl cobyrinate hexaamide + (R)-1-Aminopropan-2-ol <=> ADP + Orthophosphate + Adenosyl cobinamide (R07302, EC 6.3.1.10). Catalysed by cobalamin biosynthesis protein CobC: Bcen2424_2449; adenosylcobinamide-phosphate synthase: Bcen2424_1074, Bcen2424_2448.
4. Adenosyl cobinamide => Adenosyl cobinamide phosphate. Adenosyl cobinamide + ATP <=> Adenosyl cobinamide phosphate + ADP (R05221, EC 2.7.1.156). Catalysed by adenosylcobinamide kinase / adenosylcobinamide-phosphate guanylyltransferase: Bcen2424_2447. Alternatively: Adenosyl cobinamide + GTP <=> Adenosyl cobinamide phosphate + GDP (R06558, EC 2.7.1.156). Catalysed by adenosylcobinamide kinase / adenosylcobinamide-phosphate guanylyltransferase: Bcen2424_2447.
Alternative to steps 3-4: Adenosyl cobyrinate hexaamide => Adenosyl cobinamide phosphate. Adenosyl cobyrinate hexaamide + D-1-Aminopropan-2-ol O-phosphate + ATP <=> Adenosyl cobinamide phosphate + ADP + Orthophosphate (R06529, EC 6.3.1.10). Catalysed by cobalamin biosynthesis protein CobC: Bcen2424_2449; adenosylcobinamide-phosphate synthase: Bcen2424_1074, Bcen2424_2448.
5. Adenosyl cobinamide phosphate => Adenosine-GDP-cobinamide. Adenosyl cobinamide phosphate + GTP <=> Adenosine-GDP-cobinamide + Diphosphate (R05222, EC 2.7.7.62). Catalysed by adenosylcobinamide kinase / adenosylcobinamide-phosphate guanylyltransferase: Bcen2424_2447.
6. New starting compound: Dimethylbenzimidazole => N1-(5-Phospho-alpha-D-ribosyl)-5,6-dimethylbenzimidazole. Nicotinate D-ribonucleotide + Dimethylbenzimidazole <=> Nicotinate + N1-(5-Phospho-alpha-D-ribosyl)-5,6-dimethylbenzimidazole + H+ (R04148, EC 2.4.2.21). Catalysed by nicotinate-nucleotide--dimethylbenzimidazole phosphoribosyltransferase: Bcen2424_2453.
7. N1-(5-Phospho-alpha-D-ribosyl)-5,6-dimethylbenzimidazole => alpha-Ribazole. N1-(5-Phospho-alpha-D-ribosyl)-5,6-dimethylbenzimidazole + H2O <=> alpha-Ribazole + Orthophosphate (R04594, EC 3.1.3.73). Catalysed by alpha-ribazole phosphatase: Bcen2424_2451.
8. Adenosine-GDP-cobinamide + alpha-Ribazole => Cobamide coenzyme. Cobamide coenzyme + GMP <=> Adenosine-GDP-cobinamide + alpha-Ribazole (R05223, EC 2.7.8.26). Catalysed by adenosylcobinamide-GDP ribazoletransferase: Bcen2424_2452.

Riboflavin biosynthesis, plants and bacteria, GTP => riboflavin/FMN/FAD (module M00125, complete in this genome)
1. GTP => 2,5-Diamino-6-(5-phospho-D-ribosylamino)pyrimidin-4(3H)-one. GTP + 4 H2O <=> Formate + 2,5-Diamino-6-(5-phospho-D-ribosylamino)pyrimidin-4(3H)-one + 2 Orthophosphate (R00425, EC 3.5.4.25). Catalysed by GTP cyclohydrolase II: Bcen2424_4731; 3,4-dihydroxy 2-butanone 4-phosphate synthase / GTP cyclohydrolase II: Bcen2424_0957, Bcen2424_3249.
2. 2,5-Diamino-6-(5-phospho-D-ribosylamino)pyrimidin-4(3H)-one => 5-Amino-6-(5'-phosphoribosylamino)uracil. 2,5-Diamino-6-(5-phospho-D-ribosylamino)pyrimidin-4(3H)-one + H2O <=> 5-Amino-6-(5'-phosphoribosylamino)uracil + Ammonia (R03459, EC 3.5.4.26). Catalysed by diaminohydroxyphosphoribosylaminopyrimidine deaminase / 5-amino-6-(5-phosphoribosylamino)uracil reductase: Bcen2424_0960.
3. 5-Amino-6-(5'-phosphoribosylamino)uracil => 5-Amino-6-(5'-phospho-D-ribitylamino)uracil. 5-Amino-6-(5'-phospho-D-ribitylamino)uracil + NADP+ <=> 5-Amino-6-(5'-phosphoribosylamino)uracil + NADPH + H+ (R03458, EC 1.1.1.193). Catalysed by diaminohydroxyphosphoribosylaminopyrimidine deaminase / 5-amino-6-(5-phosphoribosylamino)uracil reductase: Bcen2424_0960.
4. 5-Amino-6-(5'-phospho-D-ribitylamino)uracil => 5-Amino-6-(1-D-ribitylamino)uracil. 5-Amino-6-(5'-phospho-D-ribitylamino)uracil + H2O <=> 5-Amino-6-(1-D-ribitylamino)uracil + Orthophosphate (R07280, EC 3.1.3.104). Catalysed by FMN hydrolase / 5-amino-6-(5-phospho-D-ribitylamino)uracil phosphatase: Bcen2424_3567.
5. New starting compound: D-Ribulose 5-phosphate => L-3,4-Dihydroxybutan-2-one 4-phosphate. D-Ribulose 5-phosphate <=> L-3,4-Dihydroxybutan-2-one 4-phosphate + Formate (R07281, EC 4.1.99.12). Catalysed by 3,4-dihydroxy 2-butanone 4-phosphate synthase: Bcen2424_2688; 3,4-dihydroxy 2-butanone 4-phosphate synthase / GTP cyclohydrolase II: Bcen2424_0957, Bcen2424_3249.
6. 5-Amino-6-(1-D-ribitylamino)uracil + L-3,4-Dihydroxybutan-2-one 4-phosphate => 6,7-Dimethyl-8-(D-ribityl)lumazine. 5-Amino-6-(1-D-ribitylamino)uracil + L-3,4-Dihydroxybutan-2-one 4-phosphate <=> 6,7-Dimethyl-8-(D-ribityl)lumazine + 2 H2O + Orthophosphate (R04457, EC 2.5.1.78). Catalysed by 6,7-dimethyl-8-ribityllumazine synthase: Bcen2424_0956.
7. 6,7-Dimethyl-8-(D-ribityl)lumazine => Riboflavin. 2 6,7-Dimethyl-8-(D-ribityl)lumazine <=> Riboflavin + 5-Amino-6-(1-D-ribitylamino)uracil (R00066, EC 2.5.1.9). Catalysed by riboflavin synthase: Bcen2424_0959, Bcen2424_3795.
8. Riboflavin => FMN. ATP + Riboflavin <=> ADP + FMN (R00549, EC 2.7.1.26). Catalysed by riboflavin kinase / FMN adenylyltransferase: Bcen2424_2511.
9. FMN => FAD. ATP + FMN <=> Diphosphate + FAD (R00161, EC 2.7.7.2). Catalysed by riboflavin kinase / FMN adenylyltransferase: Bcen2424_2511.

Ubiquinone biosynthesis, prokaryotes, chorismate (+ polyprenyl-PP) => ubiquinol (module M00117, complete in this genome)
1. Chorismate <=> 4-Hydroxybenzoate. 4-Hydroxybenzoate + Pyruvate <=> Chorismate (R01302, EC 4.1.3.40). Catalysed by chorismate lyase: Bcen2424_2346; chorismate lyase / 3-hydroxybenzoate synthase: Bcen2424_2757.
2. 4-Hydroxybenzoate + all-trans-Polyprenyl diphosphate => 4-Hydroxy-3-polyprenylbenzoate. all-trans-Polyprenyl diphosphate + 4-Hydroxybenzoate <=> 4-Hydroxy-3-polyprenylbenzoate + Diphosphate (R05000, EC 2.5.1.39). Catalysed by 4-hydroxybenzoate polyprenyltransferase: Bcen2424_0729.
3. 4-Hydroxy-3-polyprenylbenzoate => 2-Polyprenylphenol. 2-Polyprenylphenol + CO2 <=> 4-Hydroxy-3-polyprenylbenzoate (R04985, EC 4.1.1.98). Catalysed by 4-hydroxy-3-polyprenylbenzoate decarboxylase: Bcen2424_0952; flavin prenyltransferase: Bcen2424_0507.
4. 2-Polyprenylphenol => 2-Polyprenyl-6-hydroxyphenol. 2-Polyprenylphenol + NADPH + H+ + Oxygen <=> 2-Polyprenyl-6-hydroxyphenol + NADP+ + H2O (R08768, EC 1.14.13.240). Catalysed by 2-polyprenylphenol 6-hydroxylase: Bcen2424_0525.
5. 2-Polyprenyl-6-hydroxyphenol => 2-Polyprenyl-6-methoxyphenol. 2-Polyprenyl-6-hydroxyphenol + S-Adenosyl-L-methionine <=> 2-Polyprenyl-6-methoxyphenol + S-Adenosyl-L-homocysteine (R08769, EC 2.1.1.222). Catalysed by 2-polyprenyl-6-hydroxyphenyl methylase / 3-demethylubiquinone-9 3-methyltransferase: Bcen2424_1038.
6. 2-Polyprenyl-6-methoxyphenol => 2-Methoxy-6-all-trans-polyprenyl-1,4-benzoquinol. 2-Polyprenyl-6-methoxyphenol + Oxygen <=> 2-Methoxy-6-all-trans-polyprenyl-1,4-benzoquinol + H2O (R12658, EC 1.14.13.-). Catalysed by 2-octaprenyl-6-methoxyphenol hydroxylase: Bcen2424_0694.
7. 2-Methoxy-6-all-trans-polyprenyl-1,4-benzoquinol => 5-Methoxy-2-methyl-3-(all-trans-polyprenyl)benzene-1,4-diol. S-Adenosyl-L-methionine + 2-Methoxy-6-all-trans-polyprenyl-1,4-benzoquinol <=> S-Adenosyl-L-homocysteine + 5-Methoxy-2-methyl-3-(all-trans-polyprenyl)benzene-1,4-diol (R09737, EC 2.1.1.201). Catalysed by demethylmenaquinone methyltransferase / 2-methoxy-6-polyprenyl-1,4-benzoquinol methylase: Bcen2424_2732.
8. 5-Methoxy-2-methyl-3-(all-trans-polyprenyl)benzene-1,4-diol => 3-Demethylubiquinol. 5-Methoxy-2-methyl-3-(all-trans-polyprenyl)benzene-1,4-diol + Reduced acceptor + Oxygen <=> 3-Demethylubiquinol + Acceptor + H2O (R12067, EC 1.14.99.60). Catalysed by 3-demethoxyubiquinol 3-hydroxylase: Bcen2424_0549.
9. 3-Demethylubiquinol => Ubiquinol. S-Adenosyl-L-methionine + 3-Demethylubiquinol <=> S-Adenosyl-L-homocysteine + Ubiquinol (R12657, EC 2.1.1.64). Catalysed by 2-polyprenyl-6-hydroxyphenyl methylase / 3-demethylubiquinone-9 3-methyltransferase: Bcen2424_1038.

NAD biosynthesis, aspartate => quinolinate => NAD (module M00115, complete in this genome)
1. L-Aspartate => Iminoaspartate. L-Aspartate + Oxygen <=> Iminoaspartate + Hydrogen peroxide (R00481, EC 1.4.3.16). Catalysed by L-aspartate oxidase: Bcen2424_2504. Alternatively: L-Aspartate + NAD+ <=> Iminoaspartate + NADH + H+ (R07410, EC 1.4.1.21). Catalysed by aspartate dehydrogenase: Bcen2424_4702. Alternatively: L-Aspartate + NADP+ <=> Iminoaspartate + NADPH + H+ (R07407, EC 1.4.1.21). Catalysed by aspartate dehydrogenase: Bcen2424_4702.
2. Iminoaspartate => Quinolinate. Quinolinate + 2 H2O + Orthophosphate <=> Iminoaspartate + Glycerone phosphate (R04292, EC 2.5.1.72). Catalysed by quinolinate synthase: Bcen2424_2506.
3. Quinolinate => Nicotinate D-ribonucleotide. Nicotinate D-ribonucleotide + Diphosphate + CO2 <=> Quinolinate + 5-Phospho-alpha-D-ribose 1-diphosphate (R03348, EC 2.4.2.19). Catalysed by nicotinate-nucleotide pyrophosphorylase (carboxylating): Bcen2424_2505.
4. Nicotinate D-ribonucleotide => Deamino-NAD+. ATP + Nicotinate D-ribonucleotide <=> Diphosphate + Deamino-NAD+ (R03005, EC 2.7.7.18). Catalysed by nicotinate-nucleotide adenylyltransferase: Bcen2424_2297.
5. Deamino-NAD+ => NAD+. ATP + Deamino-NAD+ + Ammonia <=> AMP + Diphosphate + NAD+ (R00189, EC 6.3.1.5). Catalysed by NAD+ synthase: Bcen2424_5278. Alternatively: ATP + Deamino-NAD+ + L-Glutamine + H2O <=> AMP + Diphosphate + NAD+ + L-Glutamate (R00257, EC 6.3.5.1). Catalysed by NAD+ synthase (glutamine-hydrolysing): Bcen2424_2412.

Tetrahydrofolate biosynthesis, GTP => THF (module M00126, complete in this genome)
1. GTP => Formamidopyrimidine nucleoside triphosphate. GTP + H2O <=> Formamidopyrimidine nucleoside triphosphate (R00428, EC 3.5.4.16). Catalysed by GTP cyclohydrolase IA: Bcen2424_5743; GTP cyclohydrolase IB: Bcen2424_3880, Bcen2424_5331.
2. Formamidopyrimidine nucleoside triphosphate => 2,5-Diaminopyrimidine nucleoside triphosphate. Formamidopyrimidine nucleoside triphosphate + H2O <=> 2,5-Diaminopyrimidine nucleoside triphosphate + Formate (R05046, EC 3.5.4.16). Catalysed by GTP cyclohydrolase IA: Bcen2424_5743; GTP cyclohydrolase IB: Bcen2424_3880, Bcen2424_5331.
3. 2,5-Diaminopyrimidine nucleoside triphosphate <=> 2,5-Diamino-6-(5'-triphosphoryl-3',4'-trihydroxy-2'-oxopentyl)-amino-4-oxopyrimidine (R05048, EC 3.5.4.16). Catalysed by GTP cyclohydrolase IA: Bcen2424_5743; GTP cyclohydrolase IB: Bcen2424_3880, Bcen2424_5331.
4. 2,5-Diamino-6-(5'-triphosphoryl-3',4'-trihydroxy-2'-oxopentyl)-amino-4-oxopyrimidine => 7,8-Dihydroneopterin 3'-triphosphate. 7,8-Dihydroneopterin 3'-triphosphate + H2O <=> 2,5-Diamino-6-(5'-triphosphoryl-3',4'-trihydroxy-2'-oxopentyl)-amino-4-oxopyrimidine (R04639, EC 3.5.4.16). Catalysed by GTP cyclohydrolase IA: Bcen2424_5743; GTP cyclohydrolase IB: Bcen2424_3880, Bcen2424_5331.
5. 7,8-Dihydroneopterin 3'-triphosphate => Dihydroneopterin phosphate. 7,8-Dihydroneopterin 3'-triphosphate + H2O <=> Dihydroneopterin phosphate + Diphosphate (R04638, EC 3.6.1.67). Catalysed by dihydroneopterin triphosphate diphosphatase: Bcen2424_2724.
6. Dihydroneopterin phosphate => 7,8-Dihydroneopterin. Reaction R04621. No gene is listed for this step.
7. 7,8-Dihydroneopterin => 6-(Hydroxymethyl)-7,8-dihydropterin. 7,8-Dihydroneopterin <=> Glycolaldehyde + 6-(Hydroxymethyl)-7,8-dihydropterin (R03504, EC 4.1.2.25). Catalysed by 7,8-dihydroneopterin aldolase/epimerase/oxygenase: Bcen2424_2979, Bcen2424_5147.
8. 6-(Hydroxymethyl)-7,8-dihydropterin => 6-Hydroxymethyl-7,8-dihydropterin diphosphate. ATP + 6-(Hydroxymethyl)-7,8-dihydropterin <=> AMP + 6-Hydroxymethyl-7,8-dihydropterin diphosphate (R03503, EC 2.7.6.3). Catalysed by 2-amino-4-hydroxy-6-hydroxymethyldihydropteridine diphosphokinase: Bcen2424_0757.
9. From the product of step 7: 6-(Hydroxymethyl)-7,8-dihydropterin => Dihydropteroate. 6-(Hydroxymethyl)-7,8-dihydropterin + 4-Aminobenzoate <=> Dihydropteroate + H2O (R03066, EC 2.5.1.15). Catalysed by dihydropteroate synthase: Bcen2424_1298.
10. From the product of step 8: 6-Hydroxymethyl-7,8-dihydropterin diphosphate => Dihydropteroate. 6-Hydroxymethyl-7,8-dihydropterin diphosphate + 4-Aminobenzoate <=> Diphosphate + Dihydropteroate (R03067, EC 2.5.1.15). Catalysed by dihydropteroate synthase: Bcen2424_1298.
11. Dihydropteroate => Dihydrofolate. ATP + Dihydropteroate + L-Glutamate <=> ADP + Orthophosphate + Dihydrofolate (R02237, EC 6.3.2.12, 6.3.2.17). Catalysed by dihydrofolate synthase / folylpolyglutamate synthase: Bcen2424_3962.
12. Dihydrofolate <=> Tetrahydrofolate. Tetrahydrofolate + NAD+ <=> Dihydrofolate + NADH + H+ (R00936, EC 1.5.1.3). Catalysed by dihydrofolate reductase: Bcen2424_1082. Alternatively: Tetrahydrofolate + NADP+ <=> Dihydrofolate + NADPH + H+ (R00939, EC 1.5.1.3). Catalysed by dihydrofolate reductase: Bcen2424_1082.

Pyrimidine ribonucleotide biosynthesis, UMP => UDP/UTP,CDP/CTP (module M00052, complete in this genome)
1. UMP <=> UDP. ATP + UMP <=> ADP + UDP (R00158, EC 2.7.4.22). Catalysed by uridylate kinase: Bcen2424_2017.
2. UDP <=> UTP. ATP + UDP <=> ADP + UTP (R00156, EC 2.7.4.6). Catalysed by nucleoside-diphosphate kinase: Bcen2424_1815.
3. UTP => CTP. ATP + UTP + Ammonia <=> ADP + Orthophosphate + CTP (R00571, EC 6.3.4.2). Catalysed by CTP synthase: Bcen2424_2109. Alternatively: ATP + UTP + L-Glutamine + H2O <=> ADP + Orthophosphate + CTP + L-Glutamate (R00573, EC 6.3.4.2). Catalysed by CTP synthase: Bcen2424_2109.
4. CTP <=> CDP. ATP + CDP <=> ADP + CTP (R00570, EC 2.7.4.6). Catalysed by nucleoside-diphosphate kinase: Bcen2424_1815.

Pantothenate biosynthesis, valine/L-aspartate => pantothenate (module M00119, complete in this genome)
1. L-Valine <=> 3-Methyl-2-oxobutanoic acid. L-Valine + 2-Oxoglutarate <=> 3-Methyl-2-oxobutanoic acid + L-Glutamate (R01214, EC 2.6.1.42). Catalysed by branched-chain amino acid aminotransferase: Bcen2424_2631, Bcen2424_4643.
2. 3-Methyl-2-oxobutanoic acid => 2-Dehydropantoate. 5,10-Methylenetetrahydrofolate + 3-Methyl-2-oxobutanoic acid + H2O <=> Tetrahydrofolate + 2-Dehydropantoate (R01226, EC 2.1.2.11). Catalysed by 3-methyl-2-oxobutanoate hydroxymethyltransferase: Bcen2424_0755, Bcen2424_3447.
3. 2-Dehydropantoate => (R)-Pantoate. (R)-Pantoate + NADP+ <=> 2-Dehydropantoate + NADPH + H+ (R02472, EC 1.1.1.169). Catalysed by 2-dehydropantoate 2-reductase: Bcen2424_1927, Bcen2424_2539, Bcen2424_2581, Bcen2424_4822, Bcen2424_5892, Bcen2424_5949.
4. New starting compound: L-Aspartate => beta-Alanine. L-Aspartate <=> beta-Alanine + CO2 (R00489, EC 4.1.1.11). Catalysed by aspartate 1-decarboxylase: Bcen2424_2443.
5. (R)-Pantoate + beta-Alanine => Pantothenate. ATP + (R)-Pantoate + beta-Alanine <=> AMP + Diphosphate + Pantothenate (R02473, EC 6.3.2.1). Catalysed by pantoate--beta-alanine ligase: Bcen2424_2442.

Coenzyme A biosynthesis, pantothenate => CoA (module M00120, complete in this genome)
1. Pantothenate => D-4'-Phosphopantothenate. ATP + Pantothenate <=> ADP + D-4'-Phosphopantothenate (R03018, EC 2.7.1.33). Catalysed by type III pantothenate kinase: Bcen2424_2905.
2. D-4'-Phosphopantothenate => (R)-4'-Phosphopantothenoyl-L-cysteine. CTP + D-4'-Phosphopantothenate + L-Cysteine <=> CMP + Diphosphate + (R)-4'-Phosphopantothenoyl-L-cysteine (R04231, EC 6.3.2.5). Catalysed by phosphopantothenoylcysteine decarboxylase / phosphopantothenate---cysteine ligase: Bcen2424_2514.
3. (R)-4'-Phosphopantothenoyl-L-cysteine => Pantetheine 4'-phosphate. (R)-4'-Phosphopantothenoyl-L-cysteine <=> Pantetheine 4'-phosphate + CO2 (R03269, EC 4.1.1.36). Catalysed by phosphopantothenoylcysteine decarboxylase / phosphopantothenate---cysteine ligase: Bcen2424_2514.
4. Pantetheine 4'-phosphate => Dephospho-CoA. ATP + Pantetheine 4'-phosphate <=> Diphosphate + Dephospho-CoA (R03035, EC 2.7.7.3). Catalysed by pantetheine-phosphate adenylyltransferase: Bcen2424_2807.
5. Dephospho-CoA => CoA. ATP + Dephospho-CoA <=> ADP + CoA (R00130, EC 2.7.1.24). Catalysed by dephospho-CoA kinase: Bcen2424_0575.

Biotin biosynthesis, pimeloyl-ACP/CoA => biotin (module M00123, complete in this genome)
1. Pimeloyl-[acyl-carrier protein] => 8-Amino-7-oxononanoate. Pimeloyl-[acyl-carrier protein] + L-Alanine <=> 8-Amino-7-oxononanoate + Acyl-carrier protein + CO2 (R10124, EC 2.3.1.47). Catalysed by 8-amino-7-oxononanoate synthase: Bcen2424_0784, Bcen2424_2932.
2. New starting compound: Pimeloyl-CoA => 8-Amino-7-oxononanoate. Pimeloyl-CoA + L-Alanine <=> 8-Amino-7-oxononanoate + CoA + CO2 (R03210, EC 2.3.1.47). Catalysed by 8-amino-7-oxononanoate synthase: Bcen2424_0784, Bcen2424_2932.
3. 8-Amino-7-oxononanoate => 7,8-Diaminononanoate. S-Adenosyl-L-methionine + 8-Amino-7-oxononanoate <=> S-Adenosyl-4-methylthio-2-oxobutanoate + 7,8-Diaminononanoate (R03231, EC 2.6.1.62). Catalysed by adenosylmethionine---8-amino-7-oxononanoate aminotransferase: Bcen2424_2931.
4. 7,8-Diaminononanoate => Dethiobiotin. ATP + 7,8-Diaminononanoate + CO2 <=> ADP + Orthophosphate + Dethiobiotin (R03182, EC 6.3.3.3). Catalysed by dethiobiotin synthetase: Bcen2424_2933.
5. Dethiobiotin => Biotin. Dethiobiotin + Sulfur donor + 2 S-Adenosyl-L-methionine + 2 e- + 2 H+ <=> Biotin + 2 L-Methionine + 2 5'-Deoxyadenosine (R01078, EC 2.8.1.6). Catalysed by biotin synthase: Bcen2424_2934.

Molybdenum cofactor biosynthesis, GTP => molybdenum cofactor (module M00880, complete in this genome)
1. GTP => (8S)-3',8-Cyclo-7,8-dihydroguanosine 5'-triphosphate. GTP + S-Adenosyl-L-methionine + Reduced acceptor <=> (8S)-3',8-Cyclo-7,8-dihydroguanosine 5'-triphosphate + 5'-Deoxyadenosine + L-Methionine + Acceptor (R09394, EC 4.1.99.22). Catalysed by GTP 3',8-cyclase: Bcen2424_1109, Bcen2424_6404.
2. (8S)-3',8-Cyclo-7,8-dihydroguanosine 5'-triphosphate => Precursor Z. (8S)-3',8-Cyclo-7,8-dihydroguanosine 5'-triphosphate + H2O <=> Precursor Z + Diphosphate (R11372, EC 4.6.1.17). Catalysed by cyclic pyranopterin monophosphate synthase: Bcen2424_2638.
3. Precursor Z => Molybdopterin. Precursor Z + 2 Thiocarboxy-[sulfur-carrier protein] <=> Molybdopterin + 2 Sulfur-carrier protein (R09395, EC 2.8.1.12). Catalysed by molybdopterin synthase catalytic subunit: Bcen2424_1850, Bcen2424_6403.
4. Molybdopterin => Adenylated molybdopterin. ATP + Molybdopterin <=> Diphosphate + Adenylated molybdopterin (R09726, EC 2.7.7.75). Catalysed by molybdopterin adenylyltransferase: Bcen2424_1079.
5. Adenylated molybdopterin => Molybdoenzyme molybdenum cofactor. Adenylated molybdopterin + Molybdate <=> Molybdoenzyme molybdenum cofactor + AMP + H2O (R09735, EC 2.10.1.1). Catalysed by molybdopterin molybdotransferase: Bcen2424_1107, Bcen2424_1852, Bcen2424_3480, Bcen2424_6405.

Adenine ribonucleotide biosynthesis, IMP => ADP,ATP (module M00049, complete in this genome)
1. IMP => N6-(1,2-Dicarboxyethyl)-AMP. GTP + IMP + L-Aspartate <=> GDP + Orthophosphate + N6-(1,2-Dicarboxyethyl)-AMP (R01135, EC 6.3.4.4). Catalysed by adenylosuccinate synthase: Bcen2424_1801, Bcen2424_6199.
2. N6-(1,2-Dicarboxyethyl)-AMP => AMP. N6-(1,2-Dicarboxyethyl)-AMP <=> Fumarate + AMP (R01083, EC 4.3.2.2). Catalysed by adenylosuccinate lyase: Bcen2424_0666.
3. AMP => ADP. ATP + AMP <=> 2 ADP (R00127, EC 2.7.4.3). Catalysed by adenylate kinase: Bcen2424_2548.
4. ADP => ATP. ATP + NDP <=> ADP + Nucleoside triphosphate (R00331, EC 2.7.4.6). Catalysed by nucleoside-diphosphate kinase: Bcen2424_1815.

Glutathione biosynthesis, glutamate => glutathione (module M00118, complete in this genome)
1. L-Glutamate => gamma-L-Glutamyl-L-cysteine. ATP + L-Glutamate + L-Cysteine <=> ADP + Orthophosphate + gamma-L-Glutamyl-L-cysteine (R00894, EC 6.3.2.2). Catalysed by glutamate---cysteine ligase: Bcen2424_2864, Bcen2424_3149.
2. gamma-L-Glutamyl-L-cysteine => Glutathione. ATP + gamma-L-Glutamyl-L-cysteine + Glycine <=> ADP + Orthophosphate + Glutathione (R00497, EC 6.3.2.3). Catalysed by glutathione synthase: Bcen2424_2863.

Lipoic acid biosynthesis, plants and bacteria, octanoyl-ACP => dihydrolipoyl-E2/H (module M00881, complete in this genome)
1. Octanoyl-[acp] => [Lipoyl-carrier protein E2]-N6-octanoyl-L-lysine. Reaction R12427. No gene is listed for this step.
2. [Lipoyl-carrier protein E2]-N6-octanoyl-L-lysine => Enzyme N6-(dihydrolipoyl)lysine. [Lipoyl-carrier protein E2]-N6-octanoyl-L-lysine + [Fe-S] cluster scaffold protein carrying a [4Fe-4S]2+ cluster + 2 S-Adenosyl-L-methionine + 2 Reduced [2Fe-2S] ferredoxin + 8 H+ <=> Enzyme N6-(dihydrolipoyl)lysine + [Fe-S] cluster scaffold protein + 2 Hydrogen sulfide + 4 Fe2+ + 2 L-Methionine + 2 5'-Deoxyadenosine + 2 Oxidized [2Fe-2S] ferredoxin (R12423, EC 2.8.1.8). Catalysed by lipoyl synthase: Bcen2424_1836, Bcen2424_2887.
3. From the substrate of step 1: Octanoyl-[acp] => [Glycine cleavage system H]-N6-octanoyl-L-lysine. Reaction R12428. No gene is listed for this step.
4. [Glycine cleavage system H]-N6-octanoyl-L-lysine => Dihydrolipoylprotein. [Glycine cleavage system H]-N6-octanoyl-L-lysine + [Fe-S] cluster scaffold protein carrying a [4Fe-4S]2+ cluster + 2 S-Adenosyl-L-methionine + 2 Reduced [2Fe-2S] ferredoxin + 8 H+ <=> Dihydrolipoylprotein + [Fe-S] cluster scaffold protein + 2 Hydrogen sulfide + 4 Fe2+ + 2 L-Methionine + 2 5'-Deoxyadenosine + 2 Oxidized [2Fe-2S] ferredoxin (R12424, EC 2.8.1.8). Catalysed by lipoyl synthase: Bcen2424_1836, Bcen2424_2887.

Cobalamin biosynthesis, anaerobic, uroporphyrinogen III => sirohydrochlorin => cobyrinate a,c-diamide (module M00924, partly present)
1. Uroporphyrinogen III => Precorrin 2. 2 S-Adenosyl-L-methionine + Uroporphyrinogen III <=> 2 S-Adenosyl-L-homocysteine + Precorrin 2 (R03194, EC 2.1.1.107). Catalysed by uroporphyrin-III C-methyltransferase: Bcen2424_1654, Bcen2424_2470, Bcen2424_4509; uroporphyrinogen III methyltransferase / synthase: Bcen2424_2424.
2. Precorrin 2 => Sirohydrochlorin. Reaction R03947. No gene is listed for this step.
3. Sirohydrochlorin => Cobalt-sirohydrochlorin. Sirohydrochlorin + Cobalt ion <=> Cobalt-sirohydrochlorin + 2 H+ (R05807, EC 4.99.1.3). Catalysed by sirohydrochlorin cobaltochelatase: Bcen2424_2469.
